One subsystem of AGORA2 Streptococcus pneumoniae GA17719, a genome-scale metabolic model of Streptococcus pneumoniae GA17719, version 2.01: 30 reactions and 30 genes.

reaction | equation | compartment | EC | gene rule | PMID
6-phospho-beta-glucosidase | H2O + Salicin 6-phosphate → 2-(Hydroxymethyl)phenol + D-Glucose 6-phosphate | cytosol | 3.2.1.86 | CN85_RS05940 or CN85_RS04810 or CN85_RS05250 | -
alpha-D-Glucose 6-phosphate ketol-isomerase | D-Glucose 6-phosphate ⇌ beta-D-glucose 6-phosphate | cytosol | 5.3.1.9 | CN85_RS13170 | -
beta-D-Glucose 6-phosphate ketol-isomerase | beta-D-glucose 6-phosphate ⇌ D-Fructose 6-phosphate | cytosol | 5.3.1.9 | CN85_RS13170 | -
Phosphofructokinase | ATP + D-Fructose 6-phosphate → ADP + D-Fructose 1,6-bisphosphate + H+ | cytosol | 2.7.1.11 | 760792.3.698_22.peg | -
Fructose-Bisphosphate Aldolase | D-Fructose 1,6-bisphosphate ⇌ Dihydroxyacetone phosphate + Glyceraldehyde 3-phosphate | cytosol | 4.1.2.13 | 760792.3.435_5.peg | -
Triose-Phosphate Isomerase | Dihydroxyacetone phosphate ⇌ Glyceraldehyde 3-phosphate | cytosol | 5.3.1.1 | 760792.3.906_45.peg | -
glyceraldehyde-3-phosphate dehydrogenase (NADP+) irreversible | Glyceraldehyde 3-phosphate + H2O + NADP+ → 3-Phospho-D-glycerate + 2 H+ + NADPH | cytosol | - | CN85_RS10565 | -
Phosphoglycerate Kinase | 3-Phospho-D-glycerate + ATP ⇌ 3-Phospho-D-glyceroyl phosphate + ADP | cytosol | 2.7.2.3 | 760792.3.1263_30.peg | -
Glyceraldehyde-3-Phosphate Dehydrogenase | Glyceraldehyde 3-phosphate + NAD+ + phosphate ⇌ 3-Phospho-D-glyceroyl phosphate + H+ + NADH | cytosol | 1.2.1.12, 1.2.1.59 | 760792.3.1973_11.peg | -
D-Glyceraldehyde-3-phosphate:NADP+ oxidoreductase(phosphorylating) | Glyceraldehyde 3-phosphate + NADP+ + phosphate ⇌ 3-Phospho-D-glyceroyl phosphate + H+ + NADPH | cytosol | 1.2.1.13, 1.2.1.59 | 760792.3.1529_12.peg | -
Phosphoglycerate Mutase | D-Glycerate 2-phosphate ⇌ 3-Phospho-D-glycerate | cytosol | 5.4.2.1, 5.4.2.11, 5.4.2.12 | 760792.3.988_33.peg | -
Glucose-6-Phosphate Isomerase | D-Glucose 6-phosphate ⇌ D-Fructose 6-phosphate | cytosol | 5.3.1.9 | 760792.3.2031_27.peg | -
Phosphoglucomutase | D-Glucose 1-phosphate ⇌ D-Glucose 6-phosphate | cytosol | 5.4.2.2, 5.4.2.5, 5.4.2.8 | CN85_RS07205 | -
Salicin 6 phosphate glucohydrolase | H2O + Salicin 6-phosphate → 2-(Hydroxymethyl)phenol + beta-D-glucose 6-phosphate | cytosol | 3.2.1.86 | CN85_RS04810 or CN85_RS05940 or CN85_RS05250 | -
Arbutin 6-phosphate glucohydrolase | Arbutin 6-phosphate + H2O → D-Glucose 6-phosphate + Hydroquinone | cytosol | 3.2.1.86 | CN85_RS04810 or CN85_RS05940 or CN85_RS05250 | -
Arbutin 6-phosphate glucohydrolase | Arbutin 6-phosphate + H2O → beta-D-glucose 6-phosphate + Hydroquinone | cytosol | 3.2.1.86 | CN85_RS05940 or CN85_RS04810 or CN85_RS05250 | -
Acetyl Coenzyme A Synthetase | Acetate + ATP + CoA → Acetyl-CoA + AMP + Diphosphate | cytosol | 6.2.1.1 | - | -
pyruvate dehydrogenase (dihydrolipoamide) reversible | S-Acetyldihydrolipoamide + CoA ⇌ Acetyl-CoA + dihydrolipoamide | cytosol | 2.3.1.12 | CN85_RS10680 | -
pyruvate dehydrogenase (dihydrolipoamide dehydrogenase) | dihydrolipoamide + NAD+ → H+ + lipoamide + NADH | cytosol | 1.8.1.4 | CN85_RS10675 or CN85_RS07655 | -
alcohol dehydrogenase (ethanol) | Ethanol + NAD+ ⇌ Acetaldehyde + H+ + NADH | cytosol | 1.1.1.1, 1.1.1.71 | CN85_RS08880 or CN85_RS12865 or CN85_RS04695 | -
6-phospho-beta-glucosidase | 6-Phospho-beta-D-glucosyl-(1,4)-D-glucose + H2O → D-Glucose 6-phosphate + D-glucose | cytosol | 3.2.1.86 | CN85_RS04810 or CN85_RS05940 or CN85_RS05250 | -
aldose 1-epimerase (glucose), reversible | beta D-glucose ⇌ D-glucose | cytosol | 5.1.3.3 | CN85_RS03625 | -
Hexokinase (D-Glucose:ATP) | ATP + D-glucose → ADP + D-Glucose 6-phosphate + H+ | cytosol | 2.7.1.1, 2.7.1.2 | CN85_RS05660 | -
Enolase | D-Glycerate 2-phosphate ⇌ H2O + Phosphoenolpyruvate | cytosol | 4.2.1.11 | 760792.3.1537_3.peg | -
Pyruvate Kinase | ADP + H+ + Phosphoenolpyruvate → ATP + Pyruvate | cytosol | 2.7.1.40 | 760792.3.697_36.peg | -
L-Lactate Dehydrogenase | L-lactate + NAD+ ⇌ H+ + NADH + Pyruvate | cytosol | 1.1.1.27 | CN85_RS10915 | -
fructose-1-phosphate kinase | ATP + D-Fructose 1-phosphate → ADP + D-Fructose 1,6-bisphosphate + H+ | cytosol | 2.7.1.56 | CN85_RS10795 and CN85_RS06690 | -
glucose-1-phosphate adenylyltransferase | ATP + D-Glucose 1-phosphate + H+ → ADP alpha-D-glucoside(2-) + Diphosphate | cytosol | 2.7.7.27 | CN85_RS10575 and CN85_RS10580 | -
ATPD-glucose 6-phosphotransferase | ATP + beta D-glucose → ADP + beta-D-glucose 6-phosphate + H+ | cytosol | 2.7.1.1 | CN85_RS05660 | -
Phosphofructokinase | ATP + D-Tagatose 6-phosphate → ADP + H+ + D-Tagatose 1,6-biphosphate | cytosol | 2.7.1.11 | (CN85_RS10795 and CN85_RS06690) or CN85_RS06585 | -

Subsystem: Glycolysis/gluconeogenesis